AGORA2 Escherichia coli KTE15: Vitamin B12 metabolism
Organism: Escherichia coli KTE15
20 reactions and 13 genes.

1. adenosylcobinamide-phosphate synthase (ADCPS1), EC 6.3.1.10
   adenosyl-cobyric acid + 1-Aminopropan-2-ol + ATP → Adenosyl cobinamide + ADP + proton + hydrogenphosphate  (cytosol)
   Genes: 1169334.3.991.peg

2. Adenosyl cobinamide kinase (ADOCBIK), EC 2.7.1.156
   Adenosyl cobinamide + ATP → Adenosyl cobinamide phosphate + ADP + proton  (cytosol)
   Genes: WCU_RS15070 or (WP_000951865.1 or WCU_RS00700)

3. Adenosyl cobinamide phosphate guanyltransferase (ACBIPGT), EC 2.7.1.156
   Adenosyl cobinamide phosphate + GTP + proton → Adenosine-GDP-cobinamide + Diphosphate  (cytosol)
   Genes: 1169334.3.1914_35.peg

4. Adenosylcobalamin 5-phosphate synthase (ADOCBLS), EC 3.1.3.73
   Adenosine-GDP-cobinamide + N1-(alpha-D-ribosyl)-5,6-dimethylbenzimidazole → Adenosylcobalamin + GMP + proton  (cytosol)
   Genes: 1169334.3.1913_37.peg

5. cob(I)alamin adenosyltransferase (CBLAT), EC 2.5.1.17
   ATP + Cob(I)alamin + proton ⇌ Adenosylcobalamin + triphosphate(5-)  (cytosol)

6. Cobinamide adenyltransferase (CBIAT), EC 2.5.1.17
   ATP + Cobinamide + proton ⇌ Adenosyl cobinamide + triphosphate(5-)  (cytosol)
   Genes: WCU_RS18355

7. Adenosyl cobinamide kinase (GTP) (ADOCBIK2), EC 2.7.1.156
   Adenosyl cobinamide + GTP → Adenosyl cobinamide phosphate + GDP + proton  (cytosol)
   Genes: WCU_RS15070 or (WP_000951865.1 or WCU_RS00700)

8. adenosylcobinamide-phosphate synthase (ADCPS2), EC 6.3.1.10
   adenosyl-cobyric acid + D-1-Aminopropan-2-ol O-phosphate + ATP → Adenosyl cobinamide phosphate + ADP + proton + hydrogenphosphate  (cytosol)
   Genes: 1169334.3.991.peg

9. precorrin-4 C11-methyltransferase (CPC4MT), EC 2.1.1.133
   S-Adenosyl-L-methionine + cobalt-precorrin 4 → S-Adenosyl-L-homocysteine + cobalt-precorrin 5 + proton  (cytosol)

10. S adenosyl L methionine precorrin 1 C methyltransferase (P1CM)
   S-Adenosyl-L-methionine + Precorrin 1 ⇌ S-Adenosyl-L-homocysteine + dihydrosirohydrochlorin  (cytosol)
   Genes: WCU_RS07355

11. S adenosyl L methionine uroporphyrinogen III C methyltransferase (UPP3MT3)
   S-Adenosyl-L-methionine + Uroporphyrinogen III ⇌ S-Adenosyl-L-homocysteine + proton + Precorrin 1  (cytosol)
   Genes: WCU_RS07355

12. sirohydrochlorin dehydrogenase (NAD) (SHCHD2), EC 1.3.1.76, 2.1.1.107
   dihydrosirohydrochlorin + Nicotinamide adenine dinucleotide → proton + Nicotinamide adenine dinucleotide - reduced + sirohydrochlorin  (cytosol)
   Genes: 1169334.3.3546_1_2.peg or 1169334.3.3546_1_2.peg

13. sirohydrochlorin ferrochelatase (SHCHF), EC 2.1.1.107, 1.3.1.76, 4.99.1.4
   Fe2+ + sirohydrochlorin → 3 proton + Siroheme  (cytosol)
   Genes: WCU_RS07355

14. precorrin-5 C1-methyltransferase (CPC5MT), EC 2.1.1.-
   S-Adenosyl-L-methionine + cobalt-precorrin 5 + Water → Acetaldehyde + S-Adenosyl-L-homocysteine + cobalt-precorrin 6 + proton  (cytosol)

15. Oxygen Independent coproporphyrinogen-III oxidase (CPPPGO2), EC 1.3.99.22
   2 S-Adenosyl-L-methionine + Coproporphyrinogen III → 2 Carbon dioxide + 2 5-Deoxyadenosine + 2 L-methionine + Protoporphyrinogen IX  (cytosol)
   Genes: WCU_RS04775

16. protoporphyrinogen oxidase (anaerobic) (PPPGO3), EC 1.3.3.4
   3 Fumarate + Protoporphyrinogen IX → Protoporphyrin + 3 Succinate  (cytosol)
   Genes: WCU_RS04855

17. cob(II)yrinic acid a,c-diamide reductase (CYRDAR), EC 1.16.8.1
   2 Cob(II)yrinate a,c diamide + Nicotinamide adenine dinucleotide - reduced → 2 Cob(I)yrinate a,c diamide + proton + Nicotinamide adenine dinucleotide  (cytosol)

18. cob(I)yrinic acid a,c-diamide adenosyltransferase (CYRDAAT), EC 2.5.1.17
   ATP + Cob(I)yrinate a,c diamide + proton → Adenosyl cobyrinate diamide + triphosphate(5-)  (cytosol)
   Genes: 1169334.3.1215_31.peg

19. L threonine kinase (LTHRK), EC 2.7.1.177
   ATP + L-threonine → ADP + proton + L-Threonine O-3-phosphate  (cytosol)

20. alpha-ribazole 5-phosphate phosphatase (RZ5PP), EC 3.1.3.-
   N1-(5-Phospho-alpha-D-ribosyl)-5,6-dimethylbenzimidazole + Water → hydrogenphosphate + N1-(alpha-D-ribosyl)-5,6-dimethylbenzimidazole  (cytosol)
   Genes: WCU_RS21975

Genes: 1169334.3.1914_35.peg, 1169334.3.991.peg, WCU_RS15070, WP_000951865.1, WCU_RS00700, 1169334.3.1913_37.peg, WCU_RS18355, WCU_RS04775, 1169334.3.1215_31.peg, WCU_RS07355, WCU_RS04855, WCU_RS21975, 1169334.3.3546_1_2.peg